Pathway: D-Amino acid metabolism - Polaromonas sp. Pch-P
KEGG pathway poo00470
Organism: Polaromonas sp. Pch-P (Prokaryotes > Bacteria > Betaproteobacteria > Polaromonas)
Derived from the reference map by orthology, which does not show that the pathway is active here.
Class: Metabolism > Metabolism of other amino acids

[Reactions]
  D-Ornithine <=> 5-Amino-2-oxopentanoic acid. D-Ornithine + 2-Oxo acid <=> 5-Amino-2-oxopentanoic acid + D-Amino acid (R02459, EC 2.6.1.21). Catalysed by D-alanine transaminase: F7R28_04335.
  D-Arginine <=> 5-Guanidino-2-oxopentanoate. D-Arginine + 2-Oxo acid <=> 5-Guanidino-2-oxopentanoate + D-Amino acid (R02924, EC 2.6.1.21). Catalysed by D-alanine transaminase: F7R28_04335.
  D-Alanine <=> Pyruvate. D-Alanine + 2-Oxoglutarate <=> Pyruvate + D-Glutamate (R01148, EC 2.6.1.21). Catalysed by D-alanine transaminase: F7R28_04335.
  D-Alanine => D-Alanyl-D-alanine. ATP + 2 D-Alanine <=> ADP + Orthophosphate + D-Alanyl-D-alanine (R01150, EC 6.3.2.4). Catalysed by D-alanine-D-alanine ligase: F7R28_06540.
  D-Alanine <=> Pyruvate. D-Amino acid + Pyruvate <=> 2-Oxo acid + D-Alanine (R01344, EC 2.6.1.21). Catalysed by D-alanine transaminase: F7R28_04335.
  L-Aspartate <=> D-Aspartate (R00491, EC 5.1.1.13). Catalysed by aspartate racemase: F7R28_10580, F7R28_10935.
  D-Glutamine => D-Glutamate. D-Glutamine + H2O <=> D-Glutamate + Ammonia (R01579, EC 3.5.1.38). Catalysed by glutamin-(asparagin-)ase: F7R28_00275.
  D-Glutamate => UDP-N-acetylmuramoyl-L-alanyl-D-glutamate. ATP + UDP-N-acetylmuramoyl-L-alanine + D-Glutamate <=> ADP + Orthophosphate + UDP-N-acetylmuramoyl-L-alanyl-D-glutamate (R02783, EC 6.3.2.9). Catalysed by UDP-N-acetylmuramoylalanine--D-glutamate ligase: F7R28_06520.
  L-Glutamate <=> D-Glutamate (R00260, EC 5.1.1.3). Catalysed by glutamate racemase: murI (F7R28_10735).
  D-Phenylalanine => Phenylpyruvate. D-Phenylalanine + H2O + Quinone <=> Phenylpyruvate + Ammonia + Hydroquinone (R01374, EC 1.4.5.1). Catalysed by D-amino-acid dehydrogenase: F7R28_03165, F7R28_04055, F7R28_10570, F7R28_11990.
  D-Phenylalanine <=> Phenylpyruvate. D-Phenylalanine + 2-Oxoglutarate <=> Phenylpyruvate + D-Glutamate (R01582, EC 2.6.1.21). Catalysed by D-alanine transaminase: F7R28_04335.
  D-Cysteine => Pyruvate. D-Cysteine + H2O <=> Hydrogen sulfide + Ammonia + Pyruvate (R01874, EC 4.4.1.15). Catalysed by D-cysteine desulfhydrase: F7R28_11165.
  D-Threonine <=> Acetaldehyde + Glycine. D-Threonine <=> Glycine + Acetaldehyde (R08195, EC 4.1.2.42). Catalysed by D-threonine aldolase: F7R28_21060.
  LL-2,6-Diaminoheptanedioate <=> meso-2,6-Diaminoheptanedioate (R02735, EC 5.1.1.7). Catalysed by diaminopimelate epimerase: dapF (F7R28_06445).
  meso-2,6-Diaminoheptanedioate => L-Lysine. meso-2,6-Diaminoheptanedioate <=> L-Lysine + CO2 (R00451, EC 4.1.1.20). Catalysed by diaminopimelate decarboxylase: lysA (F7R28_20415).
  D-Lysine => 6-Amino-2-oxohexanoate. D-Lysine + 2-Oxo acid <=> 6-Amino-2-oxohexanoate + D-Amino acid (R02851, EC 2.6.1.21). Catalysed by D-alanine transaminase: F7R28_04335.
